Pathway: Sphingolipid metabolism - Amycolatopsis sp. CA-230715
KEGG pathway amyz00600
Organism: Amycolatopsis sp. CA-230715 (Prokaryotes > Bacteria > Actinomycetota > Amycolatopsis)
Derived from the reference map by orthology, which does not show that the pathway is active here.
Only part of this genome's gene assignments is listed here.
Class: Metabolism > Lipid metabolism

## Reactions
  N-Acylsphingosine => Sphingosine. N-Acylsphingosine + H2O <=> Fatty acid + Sphingosine (R01494, EC 3.5.1.23). Catalysed by neutral ceramidase: HUW46_09005.
  Dihydroceramide => Sphinganine. Dihydroceramide + H2O <=> Fatty acid + Sphinganine (R06518, EC 3.5.1.23). Catalysed by neutral ceramidase: HUW46_09005.
  Phytoceramide => Phytosphingosine. Phytoceramide + H2O <=> Fatty acid + Phytosphingosine (R06528, EC 3.5.1.23). Catalysed by neutral ceramidase: HUW46_09005.
  Digalactosylceramide => Galactosylceramide. Digalactosylceramide + H2O <=> Galactosylceramide + D-Galactose (R04019, EC 3.2.1.22). Catalysed by alpha-galactosidase: agaA_1 (HUW46_02851), HUW46_05826, agaA_3 (HUW46_06259).
  Lactosylceramide => Glucosylceramide. Lactosylceramide + H2O <=> Glucosylceramide + D-Galactose (R03355, EC 3.2.1.23). Catalysed by beta-galactosidase: lacZ_2 (HUW46_06594).
  alpha-D-Galactosyl-(1->4)-beta-D-galactosyl-(1->4)-beta-D-glucosyl-(1<->1)-ceramide => Lactosylceramide. alpha-D-Galactosyl-(1->4)-beta-D-galactosyl-(1->4)-beta-D-glucosyl-(1<->1)-ceramide + H2O <=> D-Galactose + Lactosylceramide (R03618, EC 3.2.1.22). Catalysed by alpha-galactosidase: agaA_1, HUW46_05826, agaA_3.
